1659.4 (emmamglass/PATHGENN): Arachidonic acid metabolism
Organism: Actinomyces israelii
6 reactions and 2 genes.
The model file names no subsystems; reactions are grouped by the subsystem or pathway that their identifiers have in BiGG, VMH, KEGG or MetaCyc, so a group may be only a fragment of its pathway.
The model names genes by KEGG entries, such as mets:DK389_12100. These are probably homologs, not this organism's own genes.

- 15(S)-HPETE + 2 GSH => Oxidized glutathione + 15(S)-HETE + H2O in the cytosol. Glutathione: 15-HPETE oxidoreductase (EC 1.11.1.9), encoded by mets:DK389_12100.
- 5(S)-HPETE + 2 GSH => 5-HETE + H2O + Oxidized glutathione in the cytosol. Glutathione: 5-HPETE oxidoreductase (EC 1.11.1.9), encoded by mets:DK389_12100.
- 5,6-DHET => 5,6-EET + H2O in the cytosol. 5,6-EET hydrolase (EC 3.3.2.10), encoded by tbh:Tbon_07320.
- 11,12-DHET => 11,12-EET + H2O in the cytosol. 11,12-EET hydrolase (EC 3.3.2.10), encoded by tbh:Tbon_07320.
- 8,9-DHET => 8,9-EET + H2O in the cytosol. 8,9-EET hydrolase (EC 3.3.2.10), encoded by tbh:Tbon_07320.
- 14,15-DHET => 14,15-EET + H2O in the cytosol. 14,15-EET hydrolase (EC 3.3.2.10), encoded by tbh:Tbon_07320.